AGORA2 Staphylococcus pseudintermedius HKU10 03: Flavonoid, isoflavonoid, and polyphenol metabolism
Organism: Staphylococcus pseudintermedius HKU10 03
16 reactions and 16 genes.

1. S-Adenosyl-L-methionine:zymosterol C-methyltransferase (AMZMT)
   S-Adenosyl-L-methionine + zymosterol <=> S-Adenosyl-L-homocysteine + Fecosterol + H+  (cytosol)
   Genes: SPSINT_RS05770 or P3U61_RS06610 [WP_015729125.1]

2. S-Adenosyl-L-methionine: Cycloartenol Methyltransferase (CARTNLMT)
   S-Adenosyl-L-methionine + Cycloartenol <=> 24-Methylenecycloartanol + S-Adenosyl-L-homocysteine + H+  (cytosol)
   Genes: P3U61_RS06610 [WP_015729125.1] or SPSINT_RS05770

3. S-adenosyl-L-methionine:16-methoxy-2,3-dihydro-3-hydroxytabersonine N-methyltransferase (MDHHTMT)
   16-Methoxy-2,3-dihydro-3-hydroxytabersonine + S-Adenosyl-L-methionine <=> S-Adenosyl-L-homocysteine + Deacetoxyvindoline + H+  (cytosol)
   Genes: SPSINT_RS00470 or WP_015728554.1

4. Deoxylimonate A-ring-lactonohydrolase (DOLH)
   Deoxylimonate + H2O <=> Deoxylimononic acid D-ring-lactone + H+  (cytosol)
   Genes: SPSINT_RS07690 or P3U61_RS01050 [WP_014612875.1] or SPSINT_RS11390 or WP_015729067.1 or SPSINT_RS05275 or WP_014613604.1

5. hydroxycinnamoyl-CoA:anthocyanidin 3,5-diglucoside 5-O-glucoside-6-O-hydroxycinnamoyltransferase (HCCOAHCLT)
   Caffeoyl-CoA + Pelargonidin 3,5-di-beta-D-glucoside <=> CoA + H+ + Pelargonidin 3-glucoside 5-caffeoylglucoside  (cytosol)
   Genes: SPSINT_RS00815

6. hydroxycinnamoyl-CoA:anthocyanidin 3,5-diglucoside 5-O-glucoside-6-O-hydroxycinnamoyltransferase (HCCOAHCMLT)
   Caffeoyl-CoA + Delphinidin 3,5-diglucoside <=> CoA + Delphinidin 3-glucoside 5-caffoyl-glucoside + H+  (cytosol)
   Genes: SPSINT_RS00815

7. hydroxycinnamoyl-CoA:anthocyanidin 3,5-diglucoside 5-O-glucoside-6-O-hydroxycinnamoyltransferase (HCCOAHCT)
   4-coumaroyl-CoA(4-) + Pelargonidin 3,5-di-beta-D-glucoside <=> Pelargonidin 3-O-beta-D-glucoside 5-O-(6-coumaroyl-beta-D-glucoside) + CoA  (cytosol)
   Genes: SPSINT_RS00815

8. hydroxycinnamoyl-CoA:anthocyanidin 3,5-diglucoside 5-O-glucoside-6-O-hydroxycinnamoyltransferase (HCLCOAHCT)
   4-coumaroyl-CoA(4-) + Delphinidin 3,5-diglucoside <=> Delphinidin 3-O-beta-D-glucoside 5-O-(6-coumaroyl-beta-D-glucoside) + CoA  (cytosol)
   Genes: SPSINT_RS00815

9. hydroxycinnamoyl-CoA:anthocyanidin 3,5-diglucoside 5-O-glucoside-6-O-hydroxycinnamoyltransferase (HCMLCOAHCLT)
   Caffeoyl-CoA + Cyanin <=> Cyanidin 3-glucoside 5-caffeoylglucoside + CoA + H+  (cytosol)
   Genes: SPSINT_RS00815

10. hydroxycinnamoyl-CoA:anthocyanidin 3,5-diglucoside 5-O-glucoside-6-O-hydroxycinnamoyltransferase (HCMLCOAHCT)
   4-coumaroyl-CoA(4-) + Cyanin <=> Cyanidin 3-O-beta-D-glucoside 5-O-(6-coumaroyl-beta-D-glucoside) + CoA  (cytosol)
   Genes: SPSINT_RS00815

11. 4-Methylumbelliferyl-acetate acylhydrolase (MBFRLAAH)
   4-Methylumbelliferyl acetate + H2O <=> Acetate + H+ + Hymecromone  (cytosol)
   Genes: WP_015728895.1

12. (R)-mandelate:NAD+ 2-oxidoreductase (MNDLTOR)
   NAD+ + (R)-Mandelate <=> Benzoylformate + H+ + NADH  (cytosol)
   Genes: SPSINT_RS05600 or P3U61_RS06785 [WP_014613954.1]

13. (R)-(+)-Citronellal:NAD+ Oxidoreductase (RCTRNLOR)
   H2O + NAD+ + (R)-(+)-Citronellal <=> Citronellate + 2 H+ + NADH  (cytosol)
   Genes: SPSINT_RS05600 or P3U61_RS06785 [WP_014613954.1]

14. (S)-(-)-Citronellal:NAD+ Oxidoreductase (SCTRNLOR)
   H2O + NAD+ + (S)-3,7-Dimethyloct-6-enal <=> Citronellate + 2 H+ + NADH  (cytosol)
   Genes: P3U61_RS06785 [WP_014613954.1] or SPSINT_RS05600

15. violaxanthin-neoxanthin isomerase (epoxide-opening) (VXNTHNNI)
   Violaxanthin <=> Neoxanthin  (cytosol)
   Genes: WP_015728643.1 or SPSINT_RS01370

16. violaxanthin-neoxanthin isomerase (epoxide-opening) (VXTHNNXI)
   9-cis-Neoxanthin <=> 9-cis-Violaxanthin  (cytosol)
   Genes: SPSINT_RS01370 or WP_015728643.1

Genes: SPSINT_RS05770, P3U61_RS06610, SPSINT_RS07690, P3U61_RS01050, SPSINT_RS11390, WP_015729067.1, SPSINT_RS05275, WP_014613604.1, SPSINT_RS00815, WP_015728895.1, SPSINT_RS00470, WP_015728554.1, SPSINT_RS05600, P3U61_RS06785, WP_015728643.1, SPSINT_RS01370